Biosynthesis of secondary metabolites - Marivita sp. tig00000067 (part 1 of 3)
KEGG pathway matg01110
Organism: Marivita sp. tig00000067 (Prokaryotes > Bacteria > Alphaproteobacteria > Marivita)
Projected from a reference pathway through KEGG orthologs, so not all of it need apply to this organism.
Class: Pathway map

Valine/isoleucine biosynthesis, pyruvate => valine / 2-oxobutanoate => isoleucine (module M00019, complete in this genome):
(1) Pyruvate <=> (S)-2-Acetolactate. (S)-2-Acetolactate + CO2 <=> 2 Pyruvate (R00226, EC 2.2.1.6). Catalysed by acetolactate synthase I/II/III large subunit: ACMVPR_03220, ACMVPR_03555, ACMVPR_04820, ACMVPR_13600, ACMVPR_15330; acetolactate synthase I/III small subunit: ilvN (ACMVPR_04815).
(2) (S)-2-Acetolactate <=> 3-Hydroxy-3-methyl-2-oxobutanoic acid (R05071, EC 1.1.1.86). Catalysed by ketol-acid reductoisomerase: ilvC (ACMVPR_02390).
(3) 3-Hydroxy-3-methyl-2-oxobutanoic acid <=> (R)-2,3-Dihydroxy-3-methylbutanoate. (R)-2,3-Dihydroxy-3-methylbutanoate + NADP+ <=> 3-Hydroxy-3-methyl-2-oxobutanoic acid + NADPH + H+ (R04440, EC 1.1.1.86). Catalysed by ketol-acid reductoisomerase: ilvC.
- Alternative to steps 2-3: (S)-2-Acetolactate => (R)-2,3-Dihydroxy-3-methylbutanoate. (R)-2,3-Dihydroxy-3-methylbutanoate + NADP+ <=> (S)-2-Acetolactate + NADPH + H+ (R04439, EC 1.1.1.86). Catalysed by ketol-acid reductoisomerase: ilvC.
(4) (R)-2,3-Dihydroxy-3-methylbutanoate <=> 3-Methyl-2-oxobutanoic acid. (R)-2,3-Dihydroxy-3-methylbutanoate <=> 3-Methyl-2-oxobutanoic acid + H2O (R04441, EC 4.2.1.9). Catalysed by dihydroxy-acid dehydratase: ilvD (ACMVPR_19735).
(5) 3-Methyl-2-oxobutanoic acid <=> L-Valine. L-Valine + 2-Oxoglutarate <=> 3-Methyl-2-oxobutanoic acid + L-Glutamate (R01214, EC 2.6.1.42). Catalysed by branched-chain amino acid aminotransferase: ACMVPR_09815, ACMVPR_12565, ACMVPR_14090, ACMVPR_14540.
(6) New starting compound: 2-Oxobutanoate <=> (S)-2-Aceto-2-hydroxybutanoate. Pyruvate + 2-Oxobutanoate <=> (S)-2-Aceto-2-hydroxybutanoate + CO2 (R08648, EC 2.2.1.6). Catalysed by acetolactate synthase I/II/III large subunit: ACMVPR_03220, ACMVPR_03555, ACMVPR_04820, ACMVPR_13600, ACMVPR_15330; acetolactate synthase I/III small subunit: ilvN.
(7) (S)-2-Aceto-2-hydroxybutanoate <=> (R)-3-Hydroxy-3-methyl-2-oxopentanoate (R05069, EC 1.1.1.86). Catalysed by ketol-acid reductoisomerase: ilvC.
(8) (R)-3-Hydroxy-3-methyl-2-oxopentanoate <=> (R)-2,3-Dihydroxy-3-methylpentanoate. (R)-2,3-Dihydroxy-3-methylpentanoate + NADP+ <=> (R)-3-Hydroxy-3-methyl-2-oxopentanoate + NADPH + H+ (R05068, EC 1.1.1.86). Catalysed by ketol-acid reductoisomerase: ilvC.
(9) (R)-2,3-Dihydroxy-3-methylpentanoate <=> (S)-3-Methyl-2-oxopentanoic acid. (R)-2,3-Dihydroxy-3-methylpentanoate <=> (S)-3-Methyl-2-oxopentanoic acid + H2O (R05070, EC 4.2.1.9). Catalysed by dihydroxy-acid dehydratase: ilvD.
(10) (S)-3-Methyl-2-oxopentanoic acid <=> L-Isoleucine. L-Isoleucine + 2-Oxoglutarate <=> (S)-3-Methyl-2-oxopentanoic acid + L-Glutamate (R02199, EC 2.6.1.42). Catalysed by branched-chain amino acid aminotransferase: ACMVPR_09815, ACMVPR_12565, ACMVPR_14090, ACMVPR_14540.

Heme biosynthesis, animals and fungi, glycine => heme (module M00868, complete in this genome):
(1) Glycine <=> 5-Aminolevulinate. Succinyl-CoA + Glycine <=> 5-Aminolevulinate + CoA + CO2 (R00830, EC 2.3.1.37). Catalysed by 5-aminolevulinate synthase: hemA (ACMVPR_04740), hemA (ACMVPR_17080).
(2) 5-Aminolevulinate <=> Porphobilinogen. 2 5-Aminolevulinate <=> Porphobilinogen + 2 H2O (R00036, EC 4.2.1.24). Catalysed by porphobilinogen synthase: hemB (ACMVPR_05970).
(3) Porphobilinogen <=> Hydroxymethylbilane. 4 Porphobilinogen + H2O <=> Hydroxymethylbilane + 4 Ammonia (R00084, EC 2.5.1.61). Catalysed by hydroxymethylbilane synthase: hemC (ACMVPR_00050).
(4) Hydroxymethylbilane <=> Uroporphyrinogen III. Hydroxymethylbilane <=> Uroporphyrinogen III + H2O (R03165, EC 4.2.1.75). Catalysed by uroporphyrinogen-III synthase: ACMVPR_17710.
(5) Uroporphyrinogen III <=> Coproporphyrinogen III. Uroporphyrinogen III <=> Coproporphyrinogen III + 4 CO2 (R03197, EC 4.1.1.37). Catalysed by uroporphyrinogen decarboxylase: hemE (ACMVPR_00055).
(6) Coproporphyrinogen III <=> Protoporphyrinogen IX. Coproporphyrinogen III + Oxygen <=> Protoporphyrinogen IX + 2 CO2 + 2 H2O (R03220, EC 1.3.3.3). Catalysed by coproporphyrinogen III oxidase: hemF (ACMVPR_13870).
(7) Protoporphyrinogen IX <=> Protoporphyrin. Protoporphyrinogen IX + 3 Oxygen <=> Protoporphyrin + 3 Hydrogen peroxide (R03222, EC 1.3.3.4). Catalysed by protoporphyrinogen/coproporphyrinogen III oxidase: ACMVPR_15585.
(8) Protoporphyrin <=> Heme. Protoporphyrin + Fe2+ <=> Heme + 2 H+ (R00310, EC 4.98.1.1). Catalysed by protoporphyrin/coproporphyrin ferrochelatase: hemH (ACMVPR_17520).

Tryptophan biosynthesis, chorismate => tryptophan (module M00023, complete in this genome):
(1) Chorismate <=> Anthranilate. Chorismate + Ammonia <=> Anthranilate + Pyruvate + H2O (R00985, EC 4.1.3.27). Catalysed by anthranilate synthase component I: trpE (ACMVPR_05315); anthranilate synthase component II: ACMVPR_07565. Alternatively: Chorismate + L-Glutamine <=> Anthranilate + Pyruvate + L-Glutamate (R00986, EC 4.1.3.27). Catalysed by anthranilate synthase component I: trpE; anthranilate synthase component II: ACMVPR_07565.
(2) Anthranilate <=> N-(5-Phospho-D-ribosyl)anthranilate. N-(5-Phospho-D-ribosyl)anthranilate + Diphosphate <=> Anthranilate + 5-Phospho-alpha-D-ribose 1-diphosphate (R01073, EC 2.4.2.18). Catalysed by anthranilate phosphoribosyltransferase: trpD (ACMVPR_07570).
(3) N-(5-Phospho-D-ribosyl)anthranilate <=> 1-(2-Carboxyphenylamino)-1-deoxy-D-ribulose 5-phosphate (R03509, EC 5.3.1.24). Catalysed by phosphoribosylanthranilate isomerase: ACMVPR_12350.
(4) 1-(2-Carboxyphenylamino)-1-deoxy-D-ribulose 5-phosphate <=> Indoleglycerol phosphate. 1-(2-Carboxyphenylamino)-1-deoxy-D-ribulose 5-phosphate <=> Indoleglycerol phosphate + CO2 + H2O (R03508, EC 4.1.1.48). Catalysed by indole-3-glycerol phosphate synthase: trpC (ACMVPR_07580).
(5) Indoleglycerol phosphate <=> L-Tryptophan. L-Serine + Indoleglycerol phosphate <=> L-Tryptophan + D-Glyceraldehyde 3-phosphate + H2O (R02722, EC 4.2.1.20). Catalysed by tryptophan synthase alpha chain: trpA (ACMVPR_11755); tryptophan synthase beta chain: trpB (ACMVPR_11845).

Lycopene biosynthesis, geranylgeranyl-PP => lycopene (module M00097, complete in this genome):
(1) Geranylgeranyl diphosphate <=> Prephytoene diphosphate. 2 Geranylgeranyl diphosphate <=> Diphosphate + Prephytoene diphosphate (R02065, EC 2.5.1.32). Catalysed by 15-cis-phytoene synthase: crtB (ACMVPR_17265).
(2) Prephytoene diphosphate <=> 15-cis-Phytoene. Prephytoene diphosphate <=> Diphosphate + 15-cis-Phytoene (R04218, EC 2.5.1.32). Catalysed by 15-cis-phytoene synthase: crtB.
(3) 15-cis-Phytoene <=> 15,9'-dicis-Phytofluene. Reaction R09653. No gene is listed for this step.
(4) 15,9'-dicis-Phytofluene <=> 9,15,9'-tricis-zeta-Carotene. Reaction R09654. No gene is listed for this step.
(5) 9,15,9'-tricis-zeta-Carotene <=> 9,9'-dicis-zeta-Carotene. Reaction R09655. No gene is listed for this step.
(6) 9,9'-dicis-zeta-Carotene <=> 7,9,9'-tricis-Neurosporene. Reaction R09656. No gene is listed for this step.
(7) 7,9,9'-tricis-Neurosporene <=> 7,9,7',9'-tetracis-Lycopene. Reaction R09658. No gene is listed for this step.
(8) 7,9,7',9'-tetracis-Lycopene <=> Lycopene. Reaction R07512. No gene is listed for this step.
(9) From the product of step 2: 15-cis-Phytoene <=> all-trans-Phytofluene. 15-cis-Phytoene + Acceptor <=> all-trans-Phytofluene + Reduced acceptor (R09692, EC 1.3.99.28, 1.3.99.29, 1.3.99.31). Catalysed by phytoene desaturase: ACMVPR_17270.
(10) all-trans-Phytofluene <=> all-trans-zeta-Carotene. all-trans-Phytofluene + Acceptor <=> all-trans-zeta-Carotene + Reduced acceptor (R04787, EC 1.3.99.28, 1.3.99.29, 1.3.99.31). Catalysed by phytoene desaturase: ACMVPR_17270.
(11) all-trans-zeta-Carotene <=> all-trans-Neurosporene. all-trans-zeta-Carotene + Reduced acceptor + Oxygen <=> all-trans-Neurosporene + 2 H2O + Acceptor (R04798, EC 1.3.99.26, 1.3.99.28, 1.3.99.31). Catalysed by phytoene desaturase: ACMVPR_17270.
(12) all-trans-Neurosporene <=> Lycopene. all-trans-Neurosporene + Reduced acceptor + Oxygen <=> Lycopene + Acceptor + 2 H2O (R04800, EC 1.3.99.26, 1.3.99.31). Catalysed by phytoene desaturase: ACMVPR_17270.

Spirilloxanthin biosynthesis, bacteria, lycopene => spirilloxanthin (module M01039, complete in this genome):
(1) Lycopene <=> 1-Hydroxy-1,2-dihydrolycopene. Lycopene + H2O <=> 1-Hydroxy-1,2-dihydrolycopene (R07519, EC 4.2.1.131). Catalysed by carotenoid 1,2-hydratase: crtC (ACMVPR_17255).
(2) 1-Hydroxy-1,2-dihydrolycopene <=> 3,4-Dehydrorhodopin. 1-Hydroxy-1,2-dihydrolycopene + Acceptor <=> 3,4-Dehydrorhodopin + Reduced acceptor (R07520, EC 1.3.99.27). Catalysed by 1-hydroxycarotenoid 3,4-desaturase: crtD (ACMVPR_17250).
(3) 3,4-Dehydrorhodopin <=> Anhydrorhodovibrin. 3,4-Dehydrorhodopin + S-Adenosyl-L-methionine <=> Anhydrorhodovibrin + S-Adenosyl-L-homocysteine (R07521, EC 2.1.1.210). Catalysed by demethylspheroidene O-methyltransferase: ACMVPR_17240.
(4) Anhydrorhodovibrin <=> Rhodovibrin. Anhydrorhodovibrin + H2O <=> Rhodovibrin (R07522, EC 4.2.1.131). Catalysed by carotenoid 1,2-hydratase: crtC.
(5) Rhodovibrin <=> Hydroxyspirilloxanthin (R07523, EC 1.3.99.27). Catalysed by 1-hydroxycarotenoid 3,4-desaturase: crtD.
(6) Hydroxyspirilloxanthin <=> Spirilloxanthin. Hydroxyspirilloxanthin + S-Adenosyl-L-methionine <=> Spirilloxanthin + S-Adenosyl-L-homocysteine (R07524, EC 2.1.1.210). Catalysed by demethylspheroidene O-methyltransferase: ACMVPR_17240.

Leucine biosynthesis, 2-oxoisovalerate => 2-oxoisocaproate (module M00432, complete in this genome):
(1) 3-Methyl-2-oxobutanoic acid + Acetyl-CoA <=> alpha-Isopropylmalate. alpha-Isopropylmalate + CoA <=> Acetyl-CoA + 3-Methyl-2-oxobutanoic acid + H2O (R01213, EC 2.3.3.13). Catalysed by 2-isopropylmalate synthase: ACMVPR_13455.
(2) alpha-Isopropylmalate <=> (2R,3S)-3-Isopropylmalate. alpha-Isopropylmalate <=> 2-Isopropylmaleate + H2O (R03968, EC 4.2.1.33). Catalysed by 3-isopropylmalate/(R)-2-methylmalate dehydratase large subunit: leuC (ACMVPR_16965), leuC (ACMVPR_21130); 3-isopropylmalate/(R)-2-methylmalate dehydratase small subunit: leuD (ACMVPR_16960), leuD (ACMVPR_21135). Then: (2R,3S)-3-Isopropylmalate <=> 2-Isopropylmaleate + H2O (R04001, EC 4.2.1.33). Catalysed by 3-isopropylmalate/(R)-2-methylmalate dehydratase large subunit: leuC; 3-isopropylmalate/(R)-2-methylmalate dehydratase small subunit: leuD.
(3) (2R,3S)-3-Isopropylmalate => 4-Methyl-2-oxopentanoate. (2R,3S)-3-Isopropylmalate + NAD+ <=> (2S)-2-Isopropyl-3-oxosuccinate + NADH + H+ (R04426, EC 1.1.1.85). Catalysed by 3-isopropylmalate dehydrogenase: leuB (ACMVPR_16940). Then: 4-Methyl-2-oxopentanoate + CO2 <=> (2S)-2-Isopropyl-3-oxosuccinate (R01652). Non-enzymatic.

C10-C20 isoprenoid biosynthesis, bacteria (module M00364, complete in this genome):
(1) Dimethylallyl diphosphate + Isopentenyl diphosphate <=> Geranyl diphosphate. Dimethylallyl diphosphate + Isopentenyl diphosphate <=> Diphosphate + Geranyl diphosphate (R01658, EC 2.5.1.1). Catalysed by farnesyl diphosphate synthase: ACMVPR_14065; geranylgeranyl diphosphate synthase, type II: ACMVPR_17245.
(2) Geranyl diphosphate + Isopentenyl diphosphate <=> trans,trans-Farnesyl diphosphate. Geranyl diphosphate + Isopentenyl diphosphate <=> Diphosphate + trans,trans-Farnesyl diphosphate (R02003, EC 2.5.1.10). Catalysed by farnesyl diphosphate synthase: ACMVPR_14065; geranylgeranyl diphosphate synthase, type II: ACMVPR_17245.
(3) trans,trans-Farnesyl diphosphate + Isopentenyl diphosphate <=> Geranylgeranyl diphosphate. trans,trans-Farnesyl diphosphate + Isopentenyl diphosphate <=> Diphosphate + Geranylgeranyl diphosphate (R02061, EC 2.5.1.29). Catalysed by geranylgeranyl diphosphate synthase, type II: ACMVPR_17245.

Cysteine biosynthesis, serine => cysteine (module M00021, complete in this genome):
(1) L-Serine <=> O-Acetyl-L-serine. L-Serine + Acetyl-CoA <=> O-Acetyl-L-serine + CoA (R00586, EC 2.3.1.30). Catalysed by serine O-acetyltransferase: cysE (ACMVPR_04050).
(2) O-Acetyl-L-serine + Hydrogen sulfide <=> L-Cysteine. O-Acetyl-L-serine + Hydrogen sulfide <=> L-Cysteine + Acetate (R00897, EC 2.5.1.47). Catalysed by cysteine synthase: ACMVPR_03420.

Heme biosynthesis, plants and bacteria, glutamate => heme (module M00121, partly present):
(1) L-Glutamate <=> L-Glutamyl-tRNA(Glu). tRNA(Glu) + L-Glutamate + ATP <=> L-Glutamyl-tRNA(Glu) + Diphosphate + AMP (R05578, EC 6.1.1.17). Catalysed by glutamyl-tRNA synthetase: gltX (ACMVPR_07605), gltX (ACMVPR_13400).
(2) L-Glutamyl-tRNA(Glu) <=> (S)-4-Amino-5-oxopentanoate. Reaction R04109. No gene is listed for this step.
(3) (S)-4-Amino-5-oxopentanoate <=> 5-Aminolevulinate. 5-Aminolevulinate <=> (S)-4-Amino-5-oxopentanoate (R02272, EC 5.4.3.8). Catalysed by glutamate-1-semialdehyde 2,1-aminomutase: ACMVPR_09090.
(4) 5-Aminolevulinate <=> Porphobilinogen. Reaction R00036 (hemB), as in step 2 of module M00868.
(5) Porphobilinogen <=> Hydroxymethylbilane. Reaction R00084 (hemC), as in step 3 of module M00868.
(6) Hydroxymethylbilane <=> Uroporphyrinogen III. Reaction R03165 (ACMVPR_17710), as in step 4 of module M00868.
(7) Uroporphyrinogen III <=> Coproporphyrinogen III. Reaction R03197 (hemE), as in step 5 of module M00868.
(8) Coproporphyrinogen III <=> Protoporphyrinogen IX. Reaction R03220 (hemF), as in step 6 of module M00868.
(9) Protoporphyrinogen IX => Protoporphyrin. Reaction R03222 (ACMVPR_15585), as in step 7 of module M00868. Alternatively: Protoporphyrinogen IX + 3 Quinone <=> Protoporphyrin + 3 Hydroquinone (R09489, EC 1.3.5.3). Catalysed by menaquinone-dependent protoporphyrinogen oxidase: ACMVPR_02250. Alternatively: Protoporphyrinogen IX + 3 Acceptor <=> Protoporphyrin + 3 Reduced acceptor (R12605, EC 1.3.99.-). Catalysed by protoporphyrinogen IX oxidase: ACMVPR_18550.
(10) Protoporphyrin <=> Heme. Reaction R00310 (hemH), as in step 8 of module M00868.

Histidine biosynthesis, PRPP => histidine (module M00026, partly present):
(1) 5-Phospho-alpha-D-ribose 1-diphosphate <=> 1-(5-Phospho-D-ribosyl)-ATP. 1-(5-Phospho-D-ribosyl)-ATP + Diphosphate <=> ATP + 5-Phospho-alpha-D-ribose 1-diphosphate (R01071, EC 2.4.2.17). Catalysed by ATP phosphoribosyltransferase: hisG (ACMVPR_12610); ATP phosphoribosyltransferase regulatory subunit: ACMVPR_12615.
(2) 1-(5-Phospho-D-ribosyl)-ATP <=> Phosphoribosyl-AMP. 1-(5-Phospho-D-ribosyl)-ATP + H2O <=> Phosphoribosyl-AMP + Diphosphate (R04035, EC 3.6.1.31). Catalysed by phosphoribosyl-ATP pyrophosphohydrolase: ACMVPR_01540.
(3) Phosphoribosyl-AMP <=> 5-(5-Phospho-D-ribosylaminoformimino)-1-(5-phosphoribosyl)-imidazole-4-carboxamide. Phosphoribosyl-AMP + H2O <=> 5-(5-Phospho-D-ribosylaminoformimino)-1-(5-phosphoribosyl)-imidazole-4-carboxamide (R04037, EC 3.5.4.19). Catalysed by phosphoribosyl-AMP cyclohydrolase: hisI (ACMVPR_04970).
(4) 5-(5-Phospho-D-ribosylaminoformimino)-1-(5-phosphoribosyl)-imidazole-4-carboxamide <=> N-(5'-Phospho-D-1'-ribulosylformimino)-5-amino-1-(5''-phospho-D-ribosyl)-4-imidazolecarboxamide (R04640, EC 5.3.1.16). Catalysed by phosphoribosylformimino-5-aminoimidazole carboxamide ribotide isomerase: hisA (ACMVPR_01560).
(5) N-(5'-Phospho-D-1'-ribulosylformimino)-5-amino-1-(5''-phospho-D-ribosyl)-4-imidazolecarboxamide <=> D-erythro-1-(Imidazol-4-yl)glycerol 3-phosphate. N-(5'-Phospho-D-1'-ribulosylformimino)-5-amino-1-(5''-phospho-D-ribosyl)-4-imidazolecarboxamide + L-Glutamine <=> D-erythro-1-(Imidazol-4-yl)glycerol 3-phosphate + 1-(5'-Phosphoribosyl)-5-amino-4-imidazolecarboxamide + L-Glutamate (R04558, EC 4.3.2.10). Catalysed by imidazole glycerol-phosphate synthase subunit HisF: hisF (ACMVPR_01545); imidazole glycerol-phosphate synthase subunit HisH: hisH (ACMVPR_01575).
(6) D-erythro-1-(Imidazol-4-yl)glycerol 3-phosphate <=> 3-(Imidazol-4-yl)-2-oxopropyl phosphate. D-erythro-1-(Imidazol-4-yl)glycerol 3-phosphate <=> 3-(Imidazol-4-yl)-2-oxopropyl phosphate + H2O (R03457, EC 4.2.1.19). Catalysed by imidazoleglycerol-phosphate dehydratase: hisB (ACMVPR_01580).
(7) 3-(Imidazol-4-yl)-2-oxopropyl phosphate <=> L-Histidinol phosphate. L-Histidinol phosphate + 2-Oxoglutarate <=> 3-(Imidazol-4-yl)-2-oxopropyl phosphate + L-Glutamate (R03243, EC 2.6.1.9). Catalysed by histidinol-phosphate aminotransferase: ACMVPR_00810, hisC (ACMVPR_16005).
(8) L-Histidinol phosphate <=> L-Histidinol. Reaction R03013. No gene is listed for this step.
(9) L-Histidinol <=> L-Histidinal. L-Histidinol + NAD+ <=> L-Histidinal + NADH + H+ (R03012, EC 1.1.1.23). Catalysed by histidinol dehydrogenase: hisD (ACMVPR_10915).
(10) L-Histidinal <=> L-Histidine. L-Histidinal + H2O + NAD+ <=> L-Histidine + NADH + H+ (R01163, EC 1.1.1.23). Catalysed by histidinol dehydrogenase: hisD.

Riboflavin biosynthesis, plants and bacteria, GTP => riboflavin/FMN/FAD (module M00125, partly present):
(1) GTP <=> 2,5-Diamino-6-(5-phospho-D-ribosylamino)pyrimidin-4(3H)-one. GTP + 4 H2O <=> Formate + 2,5-Diamino-6-(5-phospho-D-ribosylamino)pyrimidin-4(3H)-one + 2 Orthophosphate (R00425, EC 3.5.4.25). Catalysed by GTP cyclohydrolase II: ribA (ACMVPR_19535); 3,4-dihydroxy 2-butanone 4-phosphate synthase / GTP cyclohydrolase II: ribB (ACMVPR_01880).
(2) 2,5-Diamino-6-(5-phospho-D-ribosylamino)pyrimidin-4(3H)-one <=> 5-Amino-6-(5'-phosphoribosylamino)uracil. 2,5-Diamino-6-(5-phospho-D-ribosylamino)pyrimidin-4(3H)-one + H2O <=> 5-Amino-6-(5'-phosphoribosylamino)uracil + Ammonia (R03459, EC 3.5.4.26). Catalysed by diaminohydroxyphosphoribosylaminopyrimidine deaminase / 5-amino-6-(5-phosphoribosylamino)uracil reductase: ribD (ACMVPR_13490).
(3) 5-Amino-6-(5'-phosphoribosylamino)uracil <=> 5-Amino-6-(5'-phospho-D-ribitylamino)uracil. 5-Amino-6-(5'-phospho-D-ribitylamino)uracil + NADP+ <=> 5-Amino-6-(5'-phosphoribosylamino)uracil + NADPH + H+ (R03458, EC 1.1.1.193). Catalysed by diaminohydroxyphosphoribosylaminopyrimidine deaminase / 5-amino-6-(5-phosphoribosylamino)uracil reductase: ribD.
(4) 5-Amino-6-(5'-phospho-D-ribitylamino)uracil <=> 5-Amino-6-(1-D-ribitylamino)uracil. Reaction R07280. No gene is listed for this step.
(5) New starting compound: D-Ribulose 5-phosphate <=> L-3,4-Dihydroxybutan-2-one 4-phosphate. D-Ribulose 5-phosphate <=> L-3,4-Dihydroxybutan-2-one 4-phosphate + Formate (R07281, EC 4.1.99.12). Catalysed by 3,4-dihydroxy 2-butanone 4-phosphate synthase / GTP cyclohydrolase II: ribB.
(6) 5-Amino-6-(1-D-ribitylamino)uracil + L-3,4-Dihydroxybutan-2-one 4-phosphate <=> 6,7-Dimethyl-8-(D-ribityl)lumazine. 5-Amino-6-(1-D-ribitylamino)uracil + L-3,4-Dihydroxybutan-2-one 4-phosphate <=> 6,7-Dimethyl-8-(D-ribityl)lumazine + 2 H2O + Orthophosphate (R04457, EC 2.5.1.78). Catalysed by 6,7-dimethyl-8-ribityllumazine synthase: ACMVPR_01885.
(7) 6,7-Dimethyl-8-(D-ribityl)lumazine <=> Riboflavin. 2 6,7-Dimethyl-8-(D-ribityl)lumazine <=> Riboflavin + 5-Amino-6-(1-D-ribitylamino)uracil (R00066, EC 2.5.1.9). Catalysed by riboflavin synthase: ACMVPR_13470.
(8) Riboflavin <=> FMN. ATP + Riboflavin <=> ADP + FMN (R00549, EC 2.7.1.26). Catalysed by riboflavin kinase / FMN adenylyltransferase: ACMVPR_14155.
(9) FMN <=> FAD. ATP + FMN <=> Diphosphate + FAD (R00161, EC 2.7.7.2). Catalysed by riboflavin kinase / FMN adenylyltransferase: ACMVPR_14155.

Lysine biosynthesis, DAP aminotransferase pathway, aspartate => lysine (module M00527, partly present):
(1) L-Aspartate <=> 4-Phospho-L-aspartate. ATP + L-Aspartate <=> ADP + 4-Phospho-L-aspartate (R00480, EC 2.7.2.4). Catalysed by aspartate kinase: ACMVPR_10975.
(2) 4-Phospho-L-aspartate <=> L-Aspartate 4-semialdehyde. L-Aspartate 4-semialdehyde + Orthophosphate + NADP+ <=> 4-Phospho-L-aspartate + NADPH + H+ (R02291, EC 1.2.1.11). Catalysed by aspartate-semialdehyde dehydrogenase: ACMVPR_16325.
(3) L-Aspartate 4-semialdehyde <=> (2S,4S)-4-Hydroxy-2,3,4,5-tetrahydrodipicolinate. L-Aspartate 4-semialdehyde + Pyruvate <=> (2S,4S)-4-Hydroxy-2,3,4,5-tetrahydrodipicolinate + H2O (R10147, EC 4.3.3.7). Catalysed by 4-hydroxy-tetrahydrodipicolinate synthase: ACMVPR_05515, dapA (ACMVPR_19360).
(4) (2S,4S)-4-Hydroxy-2,3,4,5-tetrahydrodipicolinate <=> 2,3,4,5-Tetrahydrodipicolinate. 2,3,4,5-Tetrahydrodipicolinate + NAD+ + H2O <=> (2S,4S)-4-Hydroxy-2,3,4,5-tetrahydrodipicolinate + NADH + H+ (R04198, EC 1.17.1.8). Catalysed by 4-hydroxy-tetrahydrodipicolinate reductase: dapB (ACMVPR_19310). Alternatively: 2,3,4,5-Tetrahydrodipicolinate + NADP+ + H2O <=> (2S,4S)-4-Hydroxy-2,3,4,5-tetrahydrodipicolinate + NADPH + H+ (R04199, EC 1.17.1.8). Catalysed by 4-hydroxy-tetrahydrodipicolinate reductase: dapB.
(5) 2,3,4,5-Tetrahydrodipicolinate <=> LL-2,6-Diaminoheptanedioate. Reaction R07613. No gene is listed for this step.
(6) LL-2,6-Diaminoheptanedioate <=> meso-2,6-Diaminoheptanedioate (R02735, EC 5.1.1.7). Catalysed by diaminopimelate epimerase: dapF (ACMVPR_20370).
(7) meso-2,6-Diaminoheptanedioate <=> L-Lysine. meso-2,6-Diaminoheptanedioate <=> L-Lysine + CO2 (R00451, EC 4.1.1.20). Catalysed by diaminopimelate decarboxylase: lysA (ACMVPR_17045).

Siroheme biosynthesis, glutamyl-tRNA => siroheme (module M00846, partly present):
(1) L-Glutamyl-tRNA(Glu) <=> (S)-4-Amino-5-oxopentanoate. Reaction R04109. No gene is listed for this step.
(2) (S)-4-Amino-5-oxopentanoate <=> 5-Aminolevulinate. Reaction R02272 (ACMVPR_09090), as in step 3 of module M00121.
(3) 5-Aminolevulinate <=> Porphobilinogen. Reaction R00036 (hemB), as in step 2 of module M00868.
(4) Porphobilinogen <=> Hydroxymethylbilane. Reaction R00084 (hemC), as in step 3 of module M00868.
(5) Hydroxymethylbilane <=> Uroporphyrinogen III. Reaction R03165 (ACMVPR_17710), as in step 4 of module M00868.
(6) Uroporphyrinogen III <=> Precorrin 2. 2 S-Adenosyl-L-methionine + Uroporphyrinogen III <=> 2 S-Adenosyl-L-homocysteine + Precorrin 2 (R03194, EC 2.1.1.107). Catalysed by uroporphyrin-III C-methyltransferase / precorrin-2 dehydrogenase / sirohydrochlorin ferrochelatase: cobA (ACMVPR_00600); uroporphyrin-III C-methyltransferase: cobA (ACMVPR_04505).
(7) Precorrin 2 <=> Sirohydrochlorin. Precorrin 2 + NAD+ <=> Sirohydrochlorin + NADH + H+ (R03947, EC 1.3.1.76). Catalysed by uroporphyrin-III C-methyltransferase / precorrin-2 dehydrogenase / sirohydrochlorin ferrochelatase: cobA.
(8) Sirohydrochlorin <=> Siroheme. Siroheme + 2 H+ <=> Fe2+ + Sirohydrochlorin (R02864, EC 4.99.1.4). Catalysed by uroporphyrin-III C-methyltransferase / precorrin-2 dehydrogenase / sirohydrochlorin ferrochelatase: cobA.

Shikimate pathway, phosphoenolpyruvate + erythrose-4P => chorismate (module M00022, partly present):
(1) Phosphoenolpyruvate + D-Erythrose 4-phosphate <=> 2-Dehydro-3-deoxy-D-arabino-heptonate 7-phosphate. Phosphoenolpyruvate + D-Erythrose 4-phosphate + H2O <=> 2-Dehydro-3-deoxy-D-arabino-heptonate 7-phosphate + Orthophosphate (R01826, EC 2.5.1.54). Catalysed by 3-deoxy-7-phosphoheptulonate synthase: ACMVPR_05675.
(2) 2-Dehydro-3-deoxy-D-arabino-heptonate 7-phosphate <=> 3-Dehydroquinate. Reaction R03083. No gene is listed for this step.
(3) 3-Dehydroquinate <=> 3-Dehydroshikimate. 3-Dehydroquinate <=> 3-Dehydroshikimate + H2O (R03084, EC 4.2.1.10). Catalysed by 3-dehydroquinate dehydratase II: aroQ (ACMVPR_05435).
(4) 3-Dehydroshikimate <=> Shikimate. Shikimate + NADP+ <=> 3-Dehydroshikimate + NADPH + H+ (R02413, EC 1.1.1.25). Catalysed by shikimate dehydrogenase: ACMVPR_17330.
(5) Shikimate <=> Shikimate 3-phosphate. ATP + Shikimate <=> ADP + Shikimate 3-phosphate (R02412, EC 2.7.1.71). Catalysed by shikimate kinase: ACMVPR_06800.
(6) Shikimate 3-phosphate <=> 5-O-(1-Carboxyvinyl)-3-phosphoshikimate. Phosphoenolpyruvate + Shikimate 3-phosphate <=> Orthophosphate + 5-O-(1-Carboxyvinyl)-3-phosphoshikimate (R03460, EC 2.5.1.19). Catalysed by 3-phosphoshikimate 1-carboxyvinyltransferase: ACMVPR_10390.
(7) 5-O-(1-Carboxyvinyl)-3-phosphoshikimate <=> Chorismate. 5-O-(1-Carboxyvinyl)-3-phosphoshikimate <=> Chorismate + Orthophosphate (R01714, EC 4.2.3.5). Catalysed by chorismate synthase: aroC (ACMVPR_14745).

Ubiquinone biosynthesis, prokaryotes, chorismate (+ polyprenyl-PP) => ubiquinol (module M00117, partly present):
(1) Chorismate <=> 4-Hydroxybenzoate. Reaction R01302. No gene is listed for this step.
(2) 4-Hydroxybenzoate + all-trans-Polyprenyl diphosphate <=> 4-Hydroxy-3-polyprenylbenzoate. all-trans-Polyprenyl diphosphate + 4-Hydroxybenzoate <=> 4-Hydroxy-3-polyprenylbenzoate + Diphosphate (R05000, EC 2.5.1.39). Catalysed by 4-hydroxybenzoate polyprenyltransferase: ubiA (ACMVPR_15870).
(3) 4-Hydroxy-3-polyprenylbenzoate <=> 2-Polyprenylphenol. Reaction R04985. No gene is listed for this step.
(4) 2-Polyprenylphenol <=> 2-Polyprenyl-6-hydroxyphenol. Reaction R08768. No gene is listed for this step.
(5) 2-Polyprenyl-6-hydroxyphenol <=> 2-Polyprenyl-6-methoxyphenol. 2-Polyprenyl-6-hydroxyphenol + S-Adenosyl-L-methionine <=> 2-Polyprenyl-6-methoxyphenol + S-Adenosyl-L-homocysteine (R08769, EC 2.1.1.222). Catalysed by 2-polyprenyl-6-hydroxyphenyl methylase / 3-demethylubiquinone-9 3-methyltransferase: ubiG (ACMVPR_10540), ubiG (ACMVPR_17550).
(6) 2-Polyprenyl-6-methoxyphenol <=> 2-Methoxy-6-all-trans-polyprenyl-1,4-benzoquinol. 2-Polyprenyl-6-methoxyphenol + Oxygen <=> 2-Methoxy-6-all-trans-polyprenyl-1,4-benzoquinol + H2O (R12658, EC 1.14.13.-). Catalysed by 2-octaprenyl-6-methoxyphenol hydroxylase: ACMVPR_10765, ACMVPR_14210.
(7) 2-Methoxy-6-all-trans-polyprenyl-1,4-benzoquinol <=> 5-Methoxy-2-methyl-3-(all-trans-polyprenyl)benzene-1,4-diol. S-Adenosyl-L-methionine + 2-Methoxy-6-all-trans-polyprenyl-1,4-benzoquinol <=> S-Adenosyl-L-homocysteine + 5-Methoxy-2-methyl-3-(all-trans-polyprenyl)benzene-1,4-diol (R09737, EC 2.1.1.201). Catalysed by demethylmenaquinone methyltransferase / 2-methoxy-6-polyprenyl-1,4-benzoquinol methylase: ubiE (ACMVPR_16880).
(8) 5-Methoxy-2-methyl-3-(all-trans-polyprenyl)benzene-1,4-diol <=> 3-Demethylubiquinol. Reaction R12067. No gene is listed for this step.
(9) 3-Demethylubiquinol <=> Ubiquinol. S-Adenosyl-L-methionine + 3-Demethylubiquinol <=> S-Adenosyl-L-homocysteine + Ubiquinol (R12657, EC 2.1.1.64). Catalysed by 2-polyprenyl-6-hydroxyphenyl methylase / 3-demethylubiquinone-9 3-methyltransferase: ubiG.

Threonine biosynthesis, aspartate => homoserine => threonine (module M00018, partly present):
(1) L-Aspartate <=> 4-Phospho-L-aspartate. Reaction R00480 (ACMVPR_10975), as in step 1 of module M00527.
(2) 4-Phospho-L-aspartate <=> L-Aspartate 4-semialdehyde. Reaction R02291 (ACMVPR_16325), as in step 2 of module M00527.
(3) L-Aspartate 4-semialdehyde <=> L-Homoserine. L-Homoserine + NAD+ <=> L-Aspartate 4-semialdehyde + NADH + H+ (R01773, EC 1.1.1.3). Catalysed by homoserine dehydrogenase: ACMVPR_13145. Alternatively: L-Homoserine + NADP+ <=> L-Aspartate 4-semialdehyde + NADPH + H+ (R01775, EC 1.1.1.3). Catalysed by homoserine dehydrogenase: ACMVPR_13145.
(4) L-Homoserine <=> O-Phospho-L-homoserine. Reaction R01771. No gene is listed for this step.
(5) O-Phospho-L-homoserine <=> L-Threonine. O-Phospho-L-homoserine + H2O <=> L-Threonine + Orthophosphate (R01466, EC 4.2.3.1). Catalysed by threonine synthase: thrC (ACMVPR_11100).

C5 isoprenoid biosynthesis, non-mevalonate pathway (module M00096, partly present):
(1) D-Glyceraldehyde 3-phosphate + Pyruvate <=> 1-Deoxy-D-xylulose 5-phosphate. Pyruvate + D-Glyceraldehyde 3-phosphate <=> 1-Deoxy-D-xylulose 5-phosphate + CO2 (R05636, EC 2.2.1.7). Catalysed by 1-deoxy-D-xylulose-5-phosphate synthase: dxs (ACMVPR_14060), dxs (ACMVPR_17185).
(2) 1-Deoxy-D-xylulose 5-phosphate <=> 2-C-Methyl-D-erythritol 4-phosphate. 2-C-Methyl-D-erythritol 4-phosphate + NADP+ <=> 1-Deoxy-D-xylulose 5-phosphate + NADPH + H+ (R05688, EC 1.1.1.267). Catalysed by 1-deoxy-D-xylulose-5-phosphate reductoisomerase: dxr (ACMVPR_06730).
(3) 2-C-Methyl-D-erythritol 4-phosphate <=> 4-(Cytidine 5'-diphospho)-2-C-methyl-D-erythritol. Reaction R05633. No gene is listed for this step.
(4) 4-(Cytidine 5'-diphospho)-2-C-methyl-D-erythritol <=> 2-Phospho-4-(cytidine 5'-diphospho)-2-C-methyl-D-erythritol. 4-(Cytidine 5'-diphospho)-2-C-methyl-D-erythritol + ATP <=> 2-Phospho-4-(cytidine 5'-diphospho)-2-C-methyl-D-erythritol + ADP (R05634, EC 2.7.1.148). Catalysed by 4-diphosphocytidyl-2-C-methyl-D-erythritol kinase: ACMVPR_16180.
(5) 2-Phospho-4-(cytidine 5'-diphospho)-2-C-methyl-D-erythritol <=> 2-C-Methyl-D-erythritol 2,4-cyclodiphosphate. Reaction R05637. No gene is listed for this step.
(6) 2-C-Methyl-D-erythritol 2,4-cyclodiphosphate <=> 1-Hydroxy-2-methyl-2-butenyl 4-diphosphate. Reaction R08689 or R10859. No gene is listed for this step.
(7) 1-Hydroxy-2-methyl-2-butenyl 4-diphosphate <=> Isopentenyl diphosphate. 1-Hydroxy-2-methyl-2-butenyl 4-diphosphate + 2 Reduced ferredoxin + 2 H+ <=> Isopentenyl diphosphate + 2 Oxidized ferredoxin + H2O (R05884, EC 1.17.7.4). Catalysed by 4-hydroxy-3-methylbut-2-en-1-yl diphosphate reductase: ispH (ACMVPR_19880).
(8) Isopentenyl diphosphate <=> Dimethylallyl diphosphate (R01123, EC 5.3.3.2). Catalysed by isopentenyl-diphosphate Delta-isomerase: idi (ACMVPR_17175).

Ornithine-ammonia cycle (module M00978, partly present):
(1) Ammonia <=> L-Glutamine. ATP + L-Glutamate + Ammonia <=> ADP + Orthophosphate + L-Glutamine (R00253, EC 6.3.1.2). Catalysed by glutamine synthetase: ACMVPR_01985, ACMVPR_01995, glnA (ACMVPR_07495), ACMVPR_09085, ACMVPR_09210, glnT (ACMVPR_17845), ACMVPR_18245.
